380_genome (pavan-kumar-s/community_modelling): cis-vaccenate biosynthesis
Organism: an organism or community that the file does not name
40 reactions and 6 genes.

1. Dodecanoyl-[acyl-carrier protein]:malonyl-CoA C-acyltransferase(decarboxylating, oxoacyl- and enoyl-reducing) (rxn05324_c0), EC 1.3.1.9
   H+ + NADH + (2E)-Dodecenoyl-[acp] → NAD + Dodecanoyl-ACP  (cytosol)
   Genes: NODE_2_308387_309877 or NODE_2_112992_112093 or NODE_6_221038_221961
   KEGG R04724; MetaNetX MNXR109080

2. dodecanoyl-[acyl-carrier-protein]:malonyl-[acyl-carrier-protein] C-acyltransferase (decarboxylating) (rxn05345_c0), EC 2.3.1.179, 2.3.1.41
   H+ + Dodecanoyl-ACP + Malonyl-acyl-carrierprotein- → CO2 + 3-oxotetradecanoyl-acp + ACP  (cytosol)
   Genes: NODE_2_308387_309877 or NODE_2_112992_112093 or NODE_6_223639_224862 or NODE_6_219648_220580
   KEGG R04726; MetaNetX MNXR109082

3. Dodecanoyl-[acyl-carrier-protein] hydrolase (rxn06556_c0), EC 3.1.2.21
   H2O + Dodecanoyl-ACP → H+ + ACP + ddca  (cytosol)
   Genes: NODE_6_188037_190307
   KEGG R04014; MetaNetX MNXR108591

4. (3R)-3-Hydroxybutanoyl-[acyl-carrier-protein] hydro-lyase (rxn05329_c0), EC 4.2.1.59, 4.2.1.58, 4.2.1.60, 4.2.1.61
   (R)-3-Hydroxybutanoyl-[acyl-carrier protein] → H2O + But-2-enoyl-[acyl-carrier protein]  (cytosol)
   KEGG R04428; MetaNetX MNXR94886

5. Butyryl-[acyl-carrier protein]:malonyl-CoA C-acyltransferase(decarboxylating, oxoacyl- and enoyl-reducing) (rxn05322_c0), EC 1.3.1.9
   H+ + NADH + But-2-enoyl-[acyl-carrier protein] → NAD + Butyryl-ACP  (cytosol)
   Genes: NODE_2_308387_309877 or NODE_2_112992_112093 or NODE_6_221038_221961
   KEGG R04429; MetaNetX MNXR108883

6. butyryl-[acyl-carrier protein]:malonyl-[acyl-carrier-protein] C-acyltransferase (decarboxylating) (rxn05346_c0), EC 2.3.1.179, 2.3.1.41
   H+ + Butyryl-ACP + Malonyl-acyl-carrierprotein- → CO2 + 3-Oxohexanoyl-[acp] + ACP  (cytosol)
   Genes: NODE_2_308387_309877 or NODE_2_112992_112093 or NODE_6_223639_224862 or NODE_6_219648_220580
   KEGG R04952; MetaNetX MNXR109245

7. 3-hydroxyacyl-[acyl-carrier-protein] dehydratase (n-C4:0) (rxn07981_c0), EC 4.2.1.59, 4.2.1.58, 4.2.1.60, 4.2.1.61
   (R)-3-Hydroxyacyl-[acyl-carrier protein] ⇌ H2O + But-2-enoyl-[acyl-carrier protein]  (cytosol)

8. (3R)-3-Hydroxybutanoyl-[acyl-carrier-protein] hydro-lyase (rxn05330_c0), EC 2.3.1.86
   D-3-Hydroxyhexanoyl-[acp] ⇌ H2O + (2E)-Hexenoyl-[acp]  (cytosol)
   Genes: NODE_2_308387_309877 or NODE_2_112992_112093
   KEGG R04954; MetaNetX MNXR94887

9. Hexanoyl-[acyl-carrier protein]:malonyl-CoA C-acyltransferase(decarboxylating, oxoacyl- and enoyl-reducing) (rxn05326_c0), EC 1.3.1.9
   H+ + NADH + (2E)-Hexenoyl-[acp] → NAD + Hexanoyl-ACP  (cytosol)
   Genes: NODE_2_308387_309877 or NODE_2_112992_112093 or NODE_6_221038_221961
   KEGG R04955; MetaNetX MNXR109246

10. hexanoyl-[acyl-carrier protein]:malonyl-[acyl-carrier-protein] C-acyltransferase (decarboxylating) (rxn05350_c0), EC 2.3.1.179, 2.3.1.41
   H+ + Hexanoyl-ACP + Malonyl-acyl-carrierprotein- → CO2 + 3-oxooctanoyl-acp + ACP  (cytosol)
   Genes: NODE_2_308387_309877 or NODE_2_112992_112093 or NODE_6_223639_224862 or NODE_6_219648_220580
   KEGG R04957; MetaNetX MNXR109248

11. (3R)-3-Hydroxypalmitoyl-[acyl-carrier-protein] hydro-lyase (rxn05332_c0), EC 2.3.1.86
   R-3-hydroxypalmitoyl-acyl-carrierprotein- ⇌ H2O + (2E)-Hexadecenoyl-[acp]  (cytosol)
   Genes: NODE_2_308387_309877 or NODE_2_112992_112093
   KEGG R04544; MetaNetX MNXR94881

12. Hexadecanoyl-[acyl-carrier protein]:malonyl-CoA C-acyltransferase(decarboxylating, oxoacyl- and enoyl-reducing) (rxn05328_c0), EC 1.3.1.9
   H+ + NADH + (2E)-Hexadecenoyl-[acp] → NAD + hexadecanoyl-acp  (cytosol)
   Genes: NODE_2_308387_309877 or NODE_2_112992_112093 or NODE_6_221038_221961
   KEGG R04969; MetaNetX MNXR109258

13. trans hexadecenoyl-[acp] reductase (rxn08392_c0), EC 1.3.1.9
   H+ + NADH + (2E)-Hexadecenoyl-[acp] → NAD + Palmitoyl-ACP  (cytosol)
   Genes: NODE_6_221038_221961

14. (3R)-3-Hydroxybutanoyl-[acyl-carrier-protein] hydro-lyase (rxn05333_c0), EC 2.3.1.86
   (R)-3-Hydroxydecanoyl-[acyl-carrier protein] ⇌ H2O + (2E)-Decenoyl-[acp]  (cytosol)
   Genes: NODE_2_308387_309877 or NODE_2_112992_112093
   KEGG R04535; MetaNetX MNXR94876

15. Decanoyl-[acyl-carrier protein]:malonyl-CoA C-acyltransferase(decarboxylating, oxoacyl- and enoyl-reducing) (rxn05327_c0), EC 1.3.1.9
   H+ + NADH + (2E)-Decenoyl-[acp] → NAD + Decanoyl-ACP  (cytosol)
   Genes: NODE_2_308387_309877 or NODE_2_112992_112093 or NODE_6_221038_221961
   KEGG R04961; MetaNetX MNXR109252

16. Decanoyl-[acyl-carrier protein]:malonyl-[acyl-carrier-protein] C-acyltransferase (decarboxylating) (rxn05348_c0), EC 2.3.1.179, 2.3.1.41
   H+ + Decanoyl-ACP + Malonyl-acyl-carrierprotein- → CO2 + 3-oxododecanoyl-acp + ACP  (cytosol)
   Genes: NODE_2_308387_309877 or NODE_2_112992_112093 or NODE_6_223639_224862 or NODE_6_219648_220580
   KEGG R04963; MetaNetX MNXR109254

17. fatty-acyl-ACP hydrolase (rxn08433_c0), EC 3.1.2.14
   H2O + Decanoyl-ACP → H+ + ACP + Decanoate  (cytosol)
   KEGG R08158; MetaNetX MNXR111735

18. (3R)-3-Hydroxybutanoyl-[acyl-carrier-protein] hydro-lyase (rxn05334_c0), EC 2.3.1.86
   (R)-3-Hydroxyoctanoyl-[acyl-carrier protein] → H2O + (2E)-Octenoyl-[acp]  (cytosol)
   Genes: NODE_2_308387_309877 or NODE_2_112992_112093
   KEGG R04537; MetaNetX MNXR94888

19. Octanoyl-[acyl-carrier protein]:malonyl-CoA C-acyltransferase(decarboxylating, oxoacyl- and enoyl-reducing) (rxn05325_c0), EC 1.3.1.9
   H+ + NADH + (2E)-Octenoyl-[acp] → NAD + Octanoyl-ACP  (cytosol)
   Genes: NODE_2_308387_309877 or NODE_2_112992_112093 or NODE_6_221038_221961
   KEGG R04958; MetaNetX MNXR109249

20. Octanoyl-[acyl-carrier protein]:malonyl-[acyl-carrier-protein] C-acyltransferase (decarboxylating) (rxn05343_c0), EC 2.3.1.179, 2.3.1.41
   H+ + Octanoyl-ACP + Malonyl-acyl-carrierprotein- → CO2 + 3-oxodecanoyl-acp + ACP  (cytosol)
   Genes: NODE_2_308387_309877 or NODE_2_112992_112093 or NODE_6_223639_224862 or NODE_6_219648_220580
   KEGG R04960; MetaNetX MNXR109251

21. fatty-acyl-ACP hydrolase (rxn08438_c0), EC 3.1.2.14
   H2O + Octanoyl-ACP → H+ + ACP + octanoate  (cytosol)
   KEGG R08157; MetaNetX MNXR111734

22. (3R)-3-Hydroxypalmitoyl-[acyl-carrier-protein] hydro-lyase (rxn05335_c0), EC 2.3.1.86
   HMA ⇌ H2O + (2E)-Tetradecenoyl-[acp]  (cytosol)
   Genes: NODE_2_308387_309877 or NODE_2_112992_112093
   KEGG R04568; MetaNetX MNXR94879

23. Tetradecanoyl-[acyl-carrier protein]:malonyl-CoA C-acyltransferase(decarboxylating, oxoacyl- and enoyl-reducing) (rxn05323_c0), EC 1.3.1.9
   H+ + NADH + (2E)-Tetradecenoyl-[acp] → NAD + Myristoyl-ACP  (cytosol)
   Genes: NODE_2_308387_309877 or NODE_2_112992_112093 or NODE_6_221038_221961
   KEGG R04966; MetaNetX MNXR109255

24. Tetradecanoyl-[acyl-carrier protein]:malonyl-[acyl-carrier-protein] C-acyltransferase (decarboxylating) (rxn05344_c0), EC 2.3.1.179, 2.3.1.41
   H+ + Myristoyl-ACP + Malonyl-acyl-carrierprotein- → CO2 + 3-oxohexadecanoyl-acp + ACP  (cytosol)
   Genes: NODE_2_308387_309877 or NODE_2_112992_112093 or NODE_6_223639_224862 or NODE_6_219648_220580
   KEGG R04968; MetaNetX MNXR109257

25. fatty-acyl-ACP hydrolase (rxn08434_c0), EC 3.1.2.14
   H2O + Myristoyl-ACP → H+ + ACP + Myristic acid  (cytosol)
   KEGG R08159; MetaNetX MNXR111736

26. Acyl-[acyl-carrier-protein]:malonyl-[acyl-carrier-protein] C-acyltransferase (decarboxylating) (rxn05347_c0), EC 2.3.1.179, 2.3.1.41
   H+ + Malonyl-acyl-carrierprotein- + Acetyl-ACP → CO2 + Acetoacetyl-ACP + ACP  (cytosol)
   Genes: NODE_2_308387_309877 or NODE_2_112992_112093 or NODE_6_223639_224862 or NODE_6_219648_220580
   KEGG R04355; MetaNetX MNXR100912

27. acyl-[acyl-carrier-protein]:NAD+ oxidoreductase (rxn05994_c0), EC 1.3.1.9
   H+ + NADH + trans-2,3-Dehydroacyl-[acyl-carrier protein] → NAD + Acyl-[acyl-carrier protein]  (cytosol)
   Genes: NODE_6_221038_221961
   KEGG R01403; MetaNetX MNXR106970

28. (3R)-3-Hydroxypalmitoyl-[acyl-carrier protein] hydro-lyase (rxn06698_c0), EC 4.2.1.59, 4.2.1.58, 4.2.1.60, 4.2.1.61
   R-3-hydroxypalmitoyl-acyl-carrierprotein- ⇌ H2O + 2-Hexadecenoyl-[acyl-carrier protein]  (cytosol)

29. rxn07579 (rxn07579_c0), EC 1.3.1.9
   H+ + NADH + (2E)-Octadecenoyl-[acp] → NAD + Stearoyl-[acyl-carrier protein]  (cytosol)
   Genes: NODE_6_221038_221961
   KEGG R07765; MetaNetX MNXR111353

30. RXN-9548 (rxn34724_c0), EC 3.1.2.14
   H2O + Stearoyl-[acyl-carrier protein] → H+ + ACP + ocdca  (cytosol)

31. 3-hydroxyacyl-[acyl-carrier-protein] dehydratase (n-C12:1) (rxn07976_c0), EC 4.2.1.59, 4.2.1.58, 4.2.1.60, 4.2.1.61
   (R)-3-hydroxy-cis-dodec-5-enoyl-[acyl-carrier protein] → H2O + trans-3-cis-5-dodecenoyl-[acyl-carrier protein]  (cytosol)

32. enoyl-[acyl-carrier-protein] reductase (NADH) (n-C12:1) (rxn08386_c0), EC 1.3.1.9
   H+ + NADH + trans-3-cis-5-dodecenoyl-[acyl-carrier protein] ⇌ NAD + cis-dodec-5-enoyl-[acyl-carrier protein]  (cytosol)
   Genes: NODE_6_221038_221961

33. 3-hydroxyacyl-[acyl-carrier-protein] dehydratase (n-C14:1) (rxn07977_c0), EC 4.2.1.59, 4.2.1.58, 4.2.1.60, 4.2.1.61
   (R)-3-hydroxy-cis-myristol-7-eoyl-[acyl-carrier protein] → H2O + trans-3-cis-7-myristoleoyl-[acyl-carrier protein]  (cytosol)

34. enoyl-[acyl-carrier-protein] reductase (NADH) (n-C14:1) (rxn08390_c0), EC 1.3.1.9
   H+ + NADH + trans-3-cis-7-myristoleoyl-[acyl-carrier protein] ⇌ NAD + Tetradecenoyl-ACP  (cytosol)
   Genes: NODE_6_221038_221961

35. 3-hydroxyacyl-[acyl-carrier-protein] dehydratase (n-C16:1) (rxn07978_c0), EC 4.2.1.59, 4.2.1.58, 4.2.1.60, 4.2.1.61
   (R)-3-hydroxy-cis-palm-9-eoyl-[acyl-carrier protein] → H2O + trans-3-cis-9-palmitoleoyl-[acyl-carrier protein]  (cytosol)

36. enoyl-[acyl-carrier-protein] reductase (NADH) (n-C16:1) (rxn08394_c0), EC 1.3.1.9
   H+ + NADH + trans-3-cis-9-palmitoleoyl-[acyl-carrier protein] ⇌ NAD + Hexadecenoyl-ACP  (cytosol)
   Genes: NODE_6_221038_221961

37. 3-hydroxyacyl-[acyl-carrier-protein] dehydratase (n-C18:0) (rxn07979_c0), EC 4.2.1.59, 4.2.1.58, 4.2.1.60, 4.2.1.61
   R-3-Hydroxyoctadecanoyl-acyl-carrierprotein- → H2O + trans-octadec-2-enoyl-[acyl-carrier protein]  (cytosol)
   KEGG R07764; MetaNetX MNXR94883

38. 3-hydroxyacyl-[acyl-carrier-protein] dehydratase (n-C18:1) (rxn07980_c0), EC 4.2.1.59, 4.2.1.58, 4.2.1.60, 4.2.1.61
   (R)-3-hydroxy-cis-vacc-11-enoyl-[acyl-carrier protein] → H2O + trans-3-cis-11-vacceoyl-[acyl-carrier protein]  (cytosol)

39. enoyl-[acyl-carrier-protein] reductase (NADH) (n-C18:1) (rxn08398_c0), EC 1.3.1.9
   H+ + NADH + trans-3-cis-11-vacceoyl-[acyl-carrier protein] ⇌ NAD + Octadecenoyl-ACP  (cytosol)
   Genes: NODE_6_221038_221961

40. fatty-acyl-ACP hydrolase (rxn09456_c0), EC 3.1.2.14
   H2O + Octadecanoyl-ACP → H+ + ACP + ocdca  (cytosol)